AGORA2 Streptococcus mutans SM6: Peptide metabolism
Organism: Streptococcus mutans SM6
18 reactions and 3 genes.

- L-alanyl-L-aspartate + H2O <-> L-alanine + L-aspartate in the cytosol. Hydrolysis of L-alanyl-L-aspartate (EC 3.4.11.23), encoded by (SMU82_RS03285 or WP_002262966.1) or SMU82_RS00775. MetaNetX MNXR63966.
- L-alanyl-L-glutamine + H2O <-> L-alanine + L-glutamine in the cytosol. Hydrolysis of L-alanyl-L-glutamine (EC 3.4.11.23), encoded by (WP_002262966.1 or SMU82_RS03285) or SMU82_RS00775. MetaNetX MNXR63967.
- L-alanyl-L-glutamate + H2O <-> L-alanine + L-glutamate in the cytosol. Hydrolysis of L-alanyl-L-glutamate (EC 3.4.11.23), encoded by (SMU82_RS03285 or WP_002262966.1) or SMU82_RS00775. MetaNetX MNXR46338.
- L-alanylglycine + H2O <-> L-alanine + Glycine in the cytosol. Hydrolysis of L-alanylglycine (EC 3.4.11.23), encoded by (SMU82_RS03285 or WP_002262966.1) or SMU82_RS00775. MetaNetX MNXR63968.
- L-alanyl-L-histidine + H2O <-> L-alanine + L-histidine in the cytosol. Hydrolysis of L-alanyl-L-histidine (EC 3.4.11.23), encoded by (WP_002262966.1 or SMU82_RS03285) or SMU82_RS00775. MetaNetX MNXR63969.
- L-alanyl-L-leucine + H2O <-> L-alanine + L-leucine in the cytosol. Hydrolysis of L-alanyl-L-leucine (EC 3.4.11.23), encoded by (WP_002262966.1 or SMU82_RS03285) or SMU82_RS00775. MetaNetX MNXR14387.
- L-alanyl-L-threonine + H2O <-> L-alanine + L-threonine in the cytosol. Hydrolysis of L-alanyl-L-threonine (EC 3.4.11.23), encoded by (WP_002262966.1 or SMU82_RS03285) or SMU82_RS00775. MetaNetX MNXR80879.
- H2O + L-methionyl-L-alanine <-> L-alanine + L-methionine in the cytosol. Hydrolysis of L-methionyl-L-alanine (EC 3.4.11.23), encoded by (WP_002262966.1 or SMU82_RS03285) or SMU82_RS00775. MetaNetX MNXR80876.
- Glycyl-L-methionine + H2O <-> Glycine + L-methionine in the cytosol. Hydrolysis of Glycyl-L-methionine (EC 3.4.11.23), encoded by (SMU82_RS03285 or WP_002262966.1) or SMU82_RS00775. MetaNetX MNXR63965.
- Glycyl-L-asparagine + H2O <-> L-asparagine + Glycine in the cytosol. Hydrolysis of Glycyl-L-asparagine (EC 3.4.11.23), encoded by (SMU82_RS03285 or WP_002262966.1) or SMU82_RS00775. MetaNetX MNXR63971.
- Glycyl-L-aspartate + H2O <-> L-aspartate + Glycine in the cytosol. Hydrolysis of Glycyl-L-aspartate (EC 3.4.11.23), encoded by (WP_002262966.1 or SMU82_RS03285) or SMU82_RS00775. MetaNetX MNXR63975.
- Glycyl-L-glutamine + H2O <-> L-glutamine + Glycine in the cytosol. Hydrolysis of Glycyl-L-glutamine (EC 3.4.11.23), encoded by (SMU82_RS03285 or WP_002262966.1) or SMU82_RS00775. MetaNetX MNXR63972.
- Glycyl-L-glutamate + H2O <-> L-glutamate + Glycine in the cytosol. Hydrolysis of Glycyl-L-glutamate (EC 3.4.11.23), encoded by (SMU82_RS03285 or WP_002262966.1) or SMU82_RS00775. MetaNetX MNXR63973.
- Glycylleucine + H2O <-> Glycine + L-leucine in the cytosol. Hydrolysis of Glycylleucine (EC 3.4.11.2), encoded by (WP_002262966.1 or SMU82_RS03285) or SMU82_RS00775. MetaNetX MNXR100349.
- Glycylphenylalanine + H2O <-> Glycine + L-phenylalanine in the cytosol. Hydrolysis of Glycylphenylalanine (EC 3.4.11.2), encoded by (WP_002262966.1 or SMU82_RS03285) or SMU82_RS00775. MetaNetX MNXR100357.
- Glycylproline + H2O <-> Glycine + L-proline in the cytosol. Hydrolysis of Prolylglycine (EC 3.4.13.18), encoded by (SMU82_RS03285 or WP_002262966.1) or SMU82_RS00775. MetaNetX MNXR100360.
- Glycyl-L-tyrosine + H2O <-> Glycine + L-tyrosine in the cytosol. Hydrolysis of Glycyl-L-tyrosine (EC 3.4.11.23), encoded by (SMU82_RS03285 or WP_002262966.1) or SMU82_RS00775. MetaNetX MNXR29607.
- Gly-Cys + H2O -> L-cysteine + Glycine in the cytosol. Gly-Cys aminopeptidase, encoded by (SMU82_RS03285 or WP_002262966.1) or SMU82_RS00775. MetaNetX MNXR29604.